Cholesterol metabolism in Actinobacillus pleuropneumoniae serovar 2 str 4226
Subsystem of AGORA2 Actinobacillus pleuropneumoniae serovar 2 str 4226, a genome-scale metabolic model of Actinobacillus pleuropneumoniae serovar 2 str 4226, version 2.01. It holds 5 reactions and 4 genes.

1. Dimethylallyltranstransferase (DMATT), EC 2.5.1.1
   Dimethylallyl diphosphate + Isopentenyl diphosphate -> Geranyl diphosphate + Diphosphate  (cytosol)
   Genes: unknown gene and APP2_RS03080 and APP2_RS00465 and unknown gene

2. Geranyltranstransferase (GRTT), EC 2.5.1.10
   Geranyl diphosphate + Isopentenyl diphosphate -> Farnesyl diphosphate + Diphosphate  (cytosol)
   Genes: (unknown gene and APP2_RS03080 and unknown gene and APP2_RS00465) or APP2_RS03080

3. Farnesyltranstransferase (FRTT), EC 2.5.1.29
   Farnesyl diphosphate + Isopentenyl diphosphate -> 2-trans,6-trans,10-trans-geranylgeranyl diphosphate(3-) + Diphosphate  (cytosol)
   Genes: APP2_RS00465

4. Farnesyltranstransferase (Trans, Trans, Cis-Geranylgeranyl Diphosphate-Generating) (FT), EC 2.5.1.-
   Farnesyl diphosphate + Isopentenyl diphosphate -> Diphosphate + trans,trans,cis-Geranylgeranyl diphosphate  (cytosol)
   Genes: APP2_RS05040

5. Squalene epoxidase (nad[c]) (SQLE)
   H+ + NADH + O2 + squalene -> (S)-2,3-epoxysqualene + H2O + NAD+  (cytosol)
   Genes: sodA [WP_005596109.1]